output_pathwaytools_ec042 (PaulineGHG/aucomana): peptidoglycan biosynthesis V (beta-lactam resistance)
Organism: an organism or community that the file does not name
4 reactions and 4 genes.

1. phospho-N-acetylmuramoyl-pentapeptide-transfera se
   UDP-N-acetyl-α-D-muramoyl-L-alanyl-γ-D-glutamyl-L-lysyl-D-alanine + di-trans,octa-cis-undecaprenyl phosphate -> undecaprenyl-diphospho-N-acetylmuramoyl-L-alanyl-γ-D-glutamyl-L-lysyl- D-alanine + UMP  (cytosol)
   Genes: EC042_0088

2. UDP-N-acetylglucosamine--N-acetylmuramyl-(penta pe ptide pyrophosphoryl-undecaprenol N-acetylglucosamine transferase
   undecaprenyl-diphospho-N-acetylmuramoyl-L-alanyl-γ-D-glutamyl-L-lysyl- D-alanine + UDP-N-acetyl-α-D-glucosamine -> H+ + ditrans,octacis-undecaprenyldiphospho-N-acetyl-(N-acetylglucosaminyl)muramoyl-L-alanyl-γ-D-glutamyl-L-lysyl-D-alanine + UDP  (cytosol)
   Genes: EC042_0091

3. peptidoglycan synthetase (penicillin-binding protein 3)
   2 ditrans,octacis-undecaprenyldiphospho-N-acetyl-(N-acetylglucosaminyl)muramoyl-L-alanyl-γ-D-isoglutaminyl-N-(β-D-asparaginyl)-L-lysyl-D-alanine -> H+ + a peptidoglycan dimer (E. faecium, tetrapeptide) + di-trans,octa-cis-undecaprenyl diphosphate  (cytosol)
   Genes: (EC042_0149) or (EC042_0085)

4. peptidoglycan synthetase (penicillin-binding protein 3)
   a peptidoglycan with (L-alanyl-γ-D-glutamyl-L-lysyl-D-alanyl-D-alanine) pentapeptide + ditrans,octacis-undecaprenyldiphospho-N-acetyl-(N-acetyl-β-D-glucosaminyl)muramoyl-L-alanyl-γ-D-glutamyl-L-lysyl-D-alanyl-D-alanine -> di-trans,octa-cis-undecaprenyl diphosphate + a peptidoglycan with (L-alanyl-γ-D-glutamyl-L-lysyl-D-alanyl-D-alanine) pentapeptide  (cytosol)
   Genes: (EC042_0149) or (EC042_0085)

Genes: EC042_0091, EC042_0088, EC042_0149, EC042_0085